One subsystem of PlantCoreMetabolism v2.1.0 (corihart/Thesis_code), a genome-scale metabolic model of an organism or community that the file does not name: 4 reactions.

reaction | equation | compartment | EC | gene rule | PMID
SAICARSYN-RXN:Phosphoribosylaminoimidazole-succinocarboxamide synthetase | L-ASPARTATE + PHOSPHORIBOSYL-CARBOXY-AMINOIMIDAZOLE + ATP -> P-RIBOSYL-4-SUCCCARB-AMINOIMIDAZOLE + Pi + ADP + 2 H+ | plastid | 6.3.2.6 | - | -
AICARSYN-RXN:Adenylosuccinate lyase | P-RIBOSYL-4-SUCCCARB-AMINOIMIDAZOLE -> Fumarate + AICAR | plastid | 4.3.2.2 | - | -
AICARTRANSFORM-RXN:Phosphoribosylaminoimidazolecarboxamide formyltransferase | 10-FORMYL-THF + AICAR + H+ -> Tetrahydrofolate + PHOSPHORIBOSYL-FORMAMIDO-CARBOXAMIDE | plastid | 2.1.2.3 | - | -
IMPCYCLOHYDROLASE-RXN:NIL | PHOSPHORIBOSYL-FORMAMIDO-CARBOXAMIDE -> H2O + IMP | plastid | 3.5.4.10 | - | -

Subsystem: inosine-5'-phosphatebiosynthesisI